KBase model GCF_000311765.1: Cysteine and methionine metabolism
Organism: Gluconobacter oxydans H24
24 reactions and 22 genes.
The model file names no subsystems; reactions are grouped by the subsystem or pathway that their identifiers have in BiGG, VMH, KEGG or MetaCyc, so a group may be only a fragment of its pathway.

1. acetyl-CoA:L-serine O-acetyltransferase, EC 2.3.1.30
   Acetyl-CoA + L-Serine => CoA + O-Acetyl-L-serine  (cytosol)
   Genes: B932_RS06770
   KEGG R00586

2. O3-acetyl-L-serine:hydrogen-sulfide 2-amino-2-carboxyethyltransferase, EC 2.5.1.47, 2.5.1.65
   H2S + O-Acetyl-L-serine => Acetate + L-Cysteine  (cytosol)
   Genes: B932_RS02070 and B932_RS03560
   KEGG R00897

3. L-Cysteine hydrogen-sulfide-lyase (deaminating; pyruvate-forming), EC 4.1.99.1, 4.4.1.1, 4.4.1.28
   H2O + L-Cysteine => NH3 + Pyruvate + H+ + H2S  (cytosol)
   Genes: B932_RS11530
   KEGG R00782

4. O4-succinyl-L-homoserine:hydrogen sulfide S-(3-amino-3-carboxypropyl)transferase, EC 2.5.1.-, 2.5.1.48
   H2S + O-Succinyl-L-homoserine => Succinate + Homocysteine  (cytosol)
   Genes: B932_RS01740
   KEGG R01288

5. 5-Methyltetrahydropteroyltri-L-glutamate:L-homocysteine S-methyltransferase, EC 2.1.1.14
   Homocysteine + 5-Methyltetrahydropteroyltri-L-glutamate <=> L-Methionine + Tetrahydropteroyltri-L-glutamate  (cytosol)
   Genes: B932_RS02880
   KEGG R04405

6. ATP:L-methionine S-adenosyltransferase, EC 2.5.1.6
   H2O + ATP + L-Methionine => Phosphate + PPi + S-Adenosyl-L-methionine + H+  (cytosol)
   Genes: B932_RS06130
   KEGG R00177

7. S-adenosyl-L-methionine carboxy-lyase [(5-deoxy-5-adenosyl)(3-aminopropyl)methylsulfonium-forming], EC 4.1.1.50
   S-Adenosyl-L-methionine + H+ => CO2 + S-Adenosylmethioninamine  (cytosol)
   Genes: B932_RS04835
   KEGG R00178

8. S-Adenosylmethioninamine:putrescine 3-aminopropyltransferase, EC 2.5.1.16
   Putrescine + S-Adenosylmethioninamine => H+ + 5-Methylthioadenosine + Spermidine  (cytosol)
   Genes: B932_RS04830
   KEGG R01920

9. Methylthioadenosine methylthioribohydrolase, EC 3.2.2.16, 3.2.2.9
   H2O + 5-Methylthioadenosine <=> Adenine + 5-Methylthio-D-ribose  (cytosol)
   Genes: B932_RS12835
   KEGG R01401

10. S-methyl-5'-thioadenosine:phosphate S-methyl-5-thio-alpha-D-ribosyl-transferase, EC 2.4.2.28
   Phosphate + 5-Methylthioadenosine <=> Adenine + methylthioribose-1-phosphate  (cytosol)
   Genes: B932_RS00410
   KEGG R01402

11. S-Adenosyl-L-homocysteine homocysteinylribohydrolase, EC 3.2.2.9
   H2O + S-Adenosyl-homocysteine <=> Adenine + S-Ribosylhomocysteine  (cytosol)
   Genes: B932_RS12835
   KEGG R00194

12. 5-Methylthio-5-deoxy-D-ribose-1-phosphate ketol-isomerase, EC 5.3.1.23
   methylthioribose-1-phosphate <=> methylthioribulose-1-phosphate  (cytosol)
   Genes: B932_RS02055
   KEGG R04420

13. S-Methyl-5-thio-D-ribulose-1-phosphate hydro-lyase, EC 4.2.1.109
   methylthioribulose-1-phosphate => H2O + 2,3-diketo5-methylthio-1-phosphopentane  (cytosol)
   Genes: B932_RS04165
   KEGG R07392

14. 2,3-diketo-5-methylthiopentyl-1-phosphate keto---enol-isomerase, EC 3.1.3.77, 5.3.2.5
   2,3-diketo5-methylthio-1-phosphopentane <=> 2-Hydroxy-3-keto-5-methylthiopentenyl-1-phosphate  (cytosol)
   Genes: B932_RS04155
   KEGG R07393

15. 2-hydroxy-5-(methylthio)-3-oxopent-1-enyl phosphate phosphohydrolase, EC 3.1.3.77, 3.1.3.87
   H2O + 2-Hydroxy-3-keto-5-methylthiopentenyl-1-phosphate => Phosphate + 1,2-dihydroxy-3-keto-5-methylthiopentene  (cytosol)
   Genes: B932_RS04155
   KEGG R07394

16. 1,2-dihydroxy-5-(methylthio)pent-1-en-3-one:oxygen oxidoreductase (formate-forming), EC 1.13.11.54
   O2 + 1,2-dihydroxy-3-keto-5-methylthiopentene => Formate + 2 H+ + 4-methylthio 2-oxobutyrate  (cytosol)
   Genes: B932_RS04160
   KEGG R07364

17. 2-keto-4-methylthiobutyrate transamination, EC 2.6.1.5, 2.6.1.57
   L-Glutamate + 4-methylthio 2-oxobutyrate <=> 2-Oxoglutarate + L-Methionine  (cytosol)
   Genes: B932_RS04770
   KEGG R07396

18. L-methionine:oxidized-thioredoxin S-oxidoreductase, EC 1.8.4.13, 1.8.4.14
   H2O + L-Methionine + trdox <=> L-Methionine S-oxide + trdrd  (cytosol)
   Genes: B932_RS11930
   KEGG R02025

19. O-acetyl-L-homoserine acetate-lyase (L-homocysteine forming)
   H2S2O3 + O-Acetyl-L-homoserine + trdrd => Acetate + H+ + Sulfite + Homocysteine + trdox  (cytosol)
   Genes: B932_RS01740
   KEGG R02026

20. 5-Methyltetrahydrofolate:L-homocysteine S-methyltransferase, EC 2.1.1.13
   Homocysteine + 5-Methyltetrahydrofolate <=> L-Methionine + Tetrahydrofolate  (cytosol)
   Genes: B932_RS16020
   KEGG R00946

21. S-Adenosyl-L-homocysteine hydrolase, EC 3.3.1.1
   H2O + S-Adenosyl-homocysteine <=> Homocysteine + Adenosine  (cytosol)
   Genes: B932_RS04925
   KEGG R00192

22. ATP:S5-methyl-5-thio-D-ribose 1-phosphotransferase, EC 2.7.1.100
   ATP + 5-Methylthio-D-ribose <=> ADP + H+ + methylthioribose-1-phosphate  (cytosol)
   Genes: B932_RS01375
   KEGG R04143

23. O-acetyl-L-homoserine:hydrogen sulfide S-(3-amino-3-carboxypropyl)transferase, EC 2.5.1.49, 4.2.99.10
   H2S + O-Acetyl-L-homoserine => Acetate + Homocysteine  (cytosol)
   Genes: B932_RS01740
   KEGG R01287

24. Acetyl-CoA:L-homoserine O-acetyltransferase, EC 2.3.1.31
   Acetyl-CoA + L-Homoserine => CoA + O-Acetyl-L-homoserine  (cytosol)
   Genes: B932_RS10270 and B932_RS10265
   KEGG R01776

Genes: B932_RS06770, B932_RS12835, B932_RS02070, B932_RS03560, B932_RS04165, B932_RS02055, B932_RS00410, B932_RS01740, B932_RS02880, B932_RS11530, B932_RS06130, B932_RS01375, B932_RS11930, B932_RS10270, B932_RS10265, B932_RS04770, B932_RS04160, B932_RS16020, B932_RS04830, B932_RS04925, B932_RS04155, B932_RS04835